A KEGG organism pathway
Organism: Nelumbo nucifera (sacred lotus) (Eukaryotes > Plants > Eudicots > Lotus family) (part 3 of 6)
Derived from the reference map by orthology, which does not show that the pathway is active here.

[Reaction sequence 29]
3. beta-Carotene <=> beta-Cryptoxanthin. beta-Carotene + 2 Reduced ferredoxin + H+ + Oxygen <=> beta-Cryptoxanthin + 2 Oxidized ferredoxin + H2O (R07558, EC 1.14.15.24, 1.14.-.-). Catalysed by beta-carotene 3-hydroxylase: 104595976; beta-ring hydroxylase: 104589157, 104602142.
4. beta-Cryptoxanthin <=> Zeaxanthin. beta-Cryptoxanthin + 2 Reduced ferredoxin + H+ + Oxygen <=> Zeaxanthin + 2 Oxidized ferredoxin + H2O (R07559, EC 1.14.15.24, 1.14.-.-). Catalysed by beta-carotene 3-hydroxylase: 104595976; beta-ring hydroxylase: 104589157, 104602142.

[Reaction sequence 30]
1. L-Methionine <=> S-Adenosyl-L-methionine. Orthophosphate + Diphosphate + S-Adenosyl-L-methionine <=> ATP + L-Methionine + H2O (R00177, EC 2.5.1.6). Catalysed by S-adenosylmethionine synthetase: 104586311, 104604526, SAM-2 (104607120), 104611256.
2. S-Adenosyl-L-methionine <=> 1-Aminocyclopropane-1-carboxylate. S-Adenosyl-L-methionine <=> 1-Aminocyclopropane-1-carboxylate + 5'-Methylthioadenosine (R00179, EC 4.4.1.14). Catalysed by 1-aminocyclopropane-1-carboxylate synthase: 104591223, 104600772, 104604621, 104609198; 1-aminocyclopropane-1-carboxylate synthase 1/2/6: 104600214, 104613052.
3. 1-Aminocyclopropane-1-carboxylate <=> Ethylene. 1-Aminocyclopropane-1-carboxylate + Ascorbate + Oxygen <=> Ethylene + Cyanide ion + Dehydroascorbate + CO2 + 2 H2O (R07214, EC 1.14.17.4). Catalysed by aminocyclopropanecarboxylate oxidase: 104586595, 104594112, 104600753, 104605834, 104606504, 104606667.

[Reaction sequence 31]
1. Dimethylallyl diphosphate + Isopentenyl diphosphate <=> Geranyl diphosphate. Dimethylallyl diphosphate + Isopentenyl diphosphate <=> Diphosphate + Geranyl diphosphate (R01658, EC 2.5.1.1). Catalysed by farnesyl diphosphate synthase: 104588689, 104594300; geranylgeranyl diphosphate synthase, type II: 104588101, 104595767, 104602603, GGR (104603687), 104610946; geranyl diphosphate synthase: GPS1 (104610233).
2. Geranyl diphosphate + Isopentenyl diphosphate <=> trans,trans-Farnesyl diphosphate. Geranyl diphosphate + Isopentenyl diphosphate <=> Diphosphate + trans,trans-Farnesyl diphosphate (R02003, EC 2.5.1.10). Catalysed by farnesyl diphosphate synthase: 104588689, 104594300; geranylgeranyl diphosphate synthase, type II: 104588101, 104595767, 104602603, GGR, 104610946.
3. trans,trans-Farnesyl diphosphate + Isopentenyl diphosphate <=> Geranylgeranyl diphosphate. trans,trans-Farnesyl diphosphate + Isopentenyl diphosphate <=> Diphosphate + Geranylgeranyl diphosphate (R02061, EC 2.5.1.29). Catalysed by geranylgeranyl diphosphate synthase, type II: 104588101, 104595767, 104602603, GGR, 104610946.

[Reaction sequence 32]
1. Chorismate <=> Prephenate (R01715, EC 5.4.99.5). Catalysed by chorismate mutase: 104598032, 104598462, CM2 (104603298).
2. Prephenate <=> L-Arogenate. Oxaloacetate + L-Arogenate <=> L-Aspartate + Prephenate (R01731, EC 2.6.1.78). Catalysed by bifunctional aspartate aminotransferase and glutamate/aspartate-prephenate aminotransferase: 104600083, 104605921.
3. L-Arogenate <=> L-Tyrosine. L-Arogenate + NADP+ <=> L-Tyrosine + CO2 + NADPH + H+ (R00733, EC 1.3.1.78). Catalysed by arogenate dehydrogenase (NADP+), plant: 104588604, 104592542, 104602503, 104610673, 104611605, 104613112.

[Reaction sequence 33]
1. Naringenin <=> Dihydrokaempferol. Naringenin + 2-Oxoglutarate + Oxygen <=> Dihydrokaempferol + Succinate + CO2 (R02444, EC 1.14.11.9). Catalysed by naringenin 3-dioxygenase: 104587834, 104588723, 104605233, 104605566.
2. Dihydrokaempferol <=> cis-3,4-Leucopelargonidin. cis-3,4-Leucopelargonidin + NADP+ <=> Dihydrokaempferol + NADPH + H+ (R03123, EC 1.1.1.219). Catalysed by bifunctional dihydroflavonol 4-reductase/flavanone 4-reductase: 104589331, 104589332, 104590621, 104601829.
3. cis-3,4-Leucopelargonidin <=> Pelargonidin. cis-3,4-Leucopelargonidin + 2-Oxoglutarate + Oxygen <=> Pelargonidin + Succinate + CO2 + 2 H2O (R04276, EC 1.14.20.4). Catalysed by anthocyanidin synthase: 104596228, 104596229.

[Reaction sequence 34]
1. L-Serine <=> O-Acetyl-L-serine. L-Serine + Acetyl-CoA <=> O-Acetyl-L-serine + CoA (R00586, EC 2.3.1.30). Catalysed by serine O-acetyltransferase: 104600763, 104603749, 104604403, 104606605.
2. O-Acetyl-L-serine + Hydrogen sulfide <=> L-Cysteine. O-Acetyl-L-serine + Hydrogen sulfide <=> L-Cysteine + Acetate (R00897, EC 2.5.1.47). Catalysed by cysteine synthase: 104586991, 104594239, 104596538, 104611726; L-3-cyanoalanine synthase/ cysteine synthase: CYSC1 (104610634).

[Reaction sequence 35]
1. Homogentisate + all-trans-Nonaprenyl diphosphate <=> 2-Methyl-6-solanyl-1,4-benzoquinol. Homogentisate + all-trans-Nonaprenyl diphosphate <=> 2-Methyl-6-solanyl-1,4-benzoquinol + Diphosphate + CO2 (R08782, EC 2.5.1.117). Catalysed by homogentisate solanesyltransferase: 104597646.
2. 2-Methyl-6-solanyl-1,4-benzoquinol <=> Plastoquinol-9. S-Adenosyl-L-methionine + 2-Methyl-6-solanyl-1,4-benzoquinol <=> S-Adenosyl-L-homocysteine + Plastoquinol-9 (R10709, EC 2.1.1.295). Catalysed by MPBQ/MSBQ methyltransferase: 104612757, 104613253.

[Reaction sequence 36 (genes listed for only part of it)]
1. L-Glutamyl-tRNA(Glu) <=> (S)-4-Amino-5-oxopentanoate. Reaction R04109 (104595576, 104610544), as in step 2 of reaction sequence 9.
2. (S)-4-Amino-5-oxopentanoate <=> 5-Aminolevulinate. Reaction R02272 (104591788), as in step 3 of reaction sequence 9.
3. 5-Aminolevulinate <=> Porphobilinogen. Reaction R00036 (HEMB1), as in step 4 of reaction sequence 9.
4. Porphobilinogen <=> Hydroxymethylbilane. Reaction R00084 (HEMC), as in step 5 of reaction sequence 9.
5. Hydroxymethylbilane <=> Uroporphyrinogen III. Reaction R03165 (HEMD), as in step 6 of reaction sequence 9.
6. Uroporphyrinogen III <=> Precorrin 2. 2 S-Adenosyl-L-methionine + Uroporphyrinogen III <=> 2 S-Adenosyl-L-homocysteine + Precorrin 2 (R03194, EC 2.1.1.107). Catalysed by uroporphyrin-III C-methyltransferase: UPM1 (104597524).
7. Precorrin 2 <=> Sirohydrochlorin. Reaction R03947. No gene is listed for this step.
8. Sirohydrochlorin <=> Siroheme. Siroheme + 2 H+ <=> Fe2+ + Sirohydrochlorin (R02864, EC 4.99.1.4). Catalysed by sirohydrochlorin ferrochelatase: SIRB (104593131).

[Reaction sequence 37 (genes listed for only part of it)]
1. Ammonia <=> L-Glutamine. ATP + L-Glutamate + Ammonia <=> ADP + Orthophosphate + L-Glutamine (R00253, EC 6.3.1.2). Catalysed by glutamine synthetase: 104592454, GS2 (104596403), 104607404, 104607411.
2. L-Glutamine <=> Carbamoyl phosphate. 2 ATP + L-Glutamine + HCO3- + H2O <=> 2 ADP + Orthophosphate + L-Glutamate + Carbamoyl phosphate (R00575, EC 6.3.5.5). Catalysed by carbamoyl-phosphate synthase large subunit: 104588652, 104594765, 104600938; carbamoyl-phosphate synthase small subunit: CARA (104611000).
3. Carbamoyl phosphate <=> L-Citrulline. Carbamoyl phosphate + L-Ornithine <=> Orthophosphate + L-Citrulline (R01398, EC 2.1.3.3). Catalysed by ornithine carbamoyltransferase: OTC (104595651).
4. L-Citrulline <=> N-(L-Arginino)succinate. ATP + L-Citrulline + L-Aspartate <=> AMP + Diphosphate + N-(L-Arginino)succinate (R01954, EC 6.3.4.5). Catalysed by argininosuccinate synthase: 104610467.
5. N-(L-Arginino)succinate <=> L-Arginine. N-(L-Arginino)succinate <=> Fumarate + L-Arginine (R01086, EC 4.3.2.1). Catalysed by argininosuccinate lyase: 104595496.
6. L-Arginine <=> CO2 + Ammonia. Reaction R13308. No gene is listed for this step.

[Reaction sequence 38 (genes listed for only part of it)]
1. L-Valine <=> 3-Methyl-2-oxobutanoic acid. Reaction R01214 (104589134, 104607281, 104613172), as in step 5 of reaction sequence 7.
2. 3-Methyl-2-oxobutanoic acid <=> 2-Dehydropantoate. 5,10-Methylenetetrahydrofolate + 3-Methyl-2-oxobutanoic acid + H2O <=> Tetrahydrofolate + 2-Dehydropantoate (R01226, EC 2.1.2.11). Catalysed by 3-methyl-2-oxobutanoate hydroxymethyltransferase: 104590826, 104600231.
3. 2-Dehydropantoate <=> (R)-Pantoate. Reaction R02472. No gene is listed for this step.
4. New starting compound: L-Aspartate <=> beta-Alanine. L-Aspartate <=> beta-Alanine + CO2 (R00489, EC 4.1.1.15). Catalysed by glutamate decarboxylase: 104589582, 104611028, 104611050, 104611053.
5. (R)-Pantoate + beta-Alanine <=> Pantothenate. ATP + (R)-Pantoate + beta-Alanine <=> AMP + Diphosphate + Pantothenate (R02473, EC 6.3.2.1). Catalysed by pantoate--beta-alanine ligase: PANC (104602169).

[Reaction sequence 39 (genes listed for only part of it)]
1. D-Glucose 1-phosphate <=> ADP-glucose. ATP + D-Glucose 1-phosphate <=> Diphosphate + ADP-glucose (R00948, EC 2.7.7.27). Catalysed by glucose-1-phosphate adenylyltransferase: 104590674, AGPS1 (104594376), AGPL1 (104595644), APL1 (104596455), 104601823, 104612203.
2. ADP-glucose <=> Amylose. ADP-glucose + Amylose <=> ADP + Amylose (R02421, EC 2.4.1.21, 2.4.1.242). Catalysed by starch synthase: 104587697, 104589519, 104589752, 104595585, 104597622, 104598114, 104598172, SS1 (104604037), 104610595, 104612665, SS3 (104612797); granule-bound starch synthase: GBSS1 (104593836), 104604810.
3. Amylose <=> Starch (R02110, EC 2.4.1.18). Catalysed by 1,4-alpha-glucan branching enzyme: 104587877, EMB2729 (104594060), SbeI (104603742).
4. Starch <=> Maltodextrin. Starch + n H2O <=> (n+1) Maltodextrin (R11261, EC 3.2.1.68). Catalysed by isoamylase: ISA1 (104601598), ISA3 (104604263), DBE1 (104612753).
5. Maltodextrin <=> 1-alpha-D-[(1->4)-alpha-D-Glucosyl](n-1)-alpha-D-glucopyranoside. Reaction R01824. No gene is listed for this step.
6. 1-alpha-D-[(1->4)-alpha-D-Glucosyl](n-1)-alpha-D-glucopyranoside <=> alpha,alpha-Trehalose. Reaction R11256. No gene is listed for this step.

[Reaction sequence 40 (genes listed for only part of it)]
1. L-Methionine <=> S-Adenosyl-L-methionine. Reaction R00177 (104586311, 104604526, SAM-2, 104611256), as in step 1 of reaction sequence 30.
2. S-Adenosyl-L-methionine <=> Nicotianamine. 3 S-Adenosyl-L-methionine <=> 3 5'-Methylthioadenosine + Nicotianamine (R00075, EC 2.5.1.43). Catalysed by nicotianamine synthase: 104598782, 104605079.
3. Nicotianamine <=> 3''-Deamino-3''-oxonicotianamine. Reaction R07277. No gene is listed for this step.
4. 3''-Deamino-3''-oxonicotianamine <=> 2'-Deoxymugineic acid. 2'-Deoxymugineic acid + NAD+ <=> 3''-Deamino-3''-oxonicotianamine + NADH + H+ (R07141, EC 1.1.1.285). Catalysed by 3''-deamino-3''-oxonicotianamine reductase: 104595919, 104602944, 104607226, 104607227, 104607965. Alternatively: 2'-Deoxymugineic acid + NADP+ <=> 3''-Deamino-3''-oxonicotianamine + NADPH + H+ (R07142, EC 1.1.1.285). Catalysed by 3''-deamino-3''-oxonicotianamine reductase: 104595919, 104602944, 104607226, 104607227, 104607965.
5. 2'-Deoxymugineic acid <=> Mugineic acid. Reaction R07185. No gene is listed for this step.
6. Mugineic acid <=> 3-Epihydroxymugineic acid. Reaction R07186. No gene is listed for this step.
7. From the product of step 4: 2'-Deoxymugineic acid <=> 3-Epihydroxy-2'-deoxymugineic acid. Reaction R07187. No gene is listed for this step.
8. 3-Epihydroxy-2'-deoxymugineic acid <=> 3-Epihydroxymugineic acid. Reaction R12826. No gene is listed for this step.

[Reaction sequence 41]
1. Chorismate <=> Prephenate. Reaction R01715 (104598032, 104598462, CM2), as in step 1 of reaction sequence 32.
2. Prephenate <=> Phenylpyruvate. Prephenate <=> Phenylpyruvate + H2O + CO2 (R01373, EC 4.2.1.51, 4.2.1.91). Catalysed by arogenate/prephenate dehydratase: 104587717, 104588317, 104588960, 104594755, 104612491, 104612747, ADT1 (104612774).
3. Phenylpyruvate <=> L-Phenylalanine. L-Phenylalanine + 2-Oxoglutarate <=> Phenylpyruvate + L-Glutamate (R00694, EC 2.6.1.1, 2.6.1.5, 2.6.1.9). Catalysed by aspartate aminotransferase, chloroplastic: ASP5 (104589052); tyrosine aminotransferase: 104592560, 104599456, 104599457, 104608160; histidinol-phosphate aminotransferase: 104588574; aspartate aminotransferase, cytoplasmic: 104592600, 104595171; aspartate aminotransferase, mitochondrial: 104589736, 104597204, 104602468; bifunctional aspartate aminotransferase and glutamate/aspartate-prephenate aminotransferase: 104600083, 104605921.

[Reaction sequence 42]
1. p-Coumaroyl-CoA <=> Isoliquiritigenin. p-Coumaroyl-CoA + 3 Malonyl-CoA + NADPH + H+ <=> Isoliquiritigenin + 4 CoA + 3 CO2 + NADP+ + H2O (R06568, EC 2.3.1.170). Catalysed by chalcone synthase: TT4, CHS3, 104602223, 104602224, 104602226.
2. Isoliquiritigenin <=> Liquiritigenin (R06556, EC 5.5.1.6). Catalysed by chalcone isomerase: 104593770, 104594492, 104594676, 104599237.

[Further reactions]
* trans,trans-Farnesyl diphosphate <=> Presqualene diphosphate. 2 trans,trans-Farnesyl diphosphate <=> Diphosphate + Presqualene diphosphate (R00702, EC 2.5.1.21). Catalysed by farnesyl-diphosphate farnesyltransferase: 104602023.
* Presqualene diphosphate <=> Squalene. Presqualene diphosphate + NADPH + H+ <=> Diphosphate + Squalene + NADP+ (R02872, EC 2.5.1.21). Catalysed by farnesyl-diphosphate farnesyltransferase: 104602023.
* Squalene <=> (S)-2,3-Epoxysqualene. Squalene + Oxygen + [Reduced NADPH---hemoprotein reductase] <=> (S)-2,3-Epoxysqualene + [Oxidized NADPH---hemoprotein reductase] + H2O (R02874, EC 1.14.14.17). Catalysed by squalene monooxygenase: 104591228, 104609137.
* Lanosterol <=> 4,4-Dimethyl-5alpha-cholesta-8,14,24-trien-3beta-ol. Lanosterol + 3 [Reduced NADPH---hemoprotein reductase] + 3 Oxygen <=> 4,4-Dimethyl-5alpha-cholesta-8,14,24-trien-3beta-ol + Formate + 3 [Oxidized NADPH---hemoprotein reductase] + 4 H2O (R05640, EC 1.14.14.154). Catalysed by sterol 14alpha-demethylase: 104591877, 104592734.
* 4,4-Dimethyl-5alpha-cholesta-8,14,24-trien-3beta-ol <=> 14-Demethyllanosterol. 14-Demethyllanosterol + NADP+ <=> 4,4-Dimethyl-5alpha-cholesta-8,14,24-trien-3beta-ol + NADPH + H+ (R05639, EC 1.3.1.70). Catalysed by Delta14-sterol reductase: FK.
* Zymosterol <=> Fecosterol. S-Adenosyl-L-methionine + Zymosterol <=> S-Adenosyl-L-homocysteine + Fecosterol (R04427, EC 2.1.1.41). Catalysed by sterol 24-C-methyltransferase: SMT1.
* Vindoline + Catharanthine <=> 3',4'-Anhydrovinblastine (R05858). Catalysed by peroxidase PRX1: 104599952, 104599953, 104605488.
* (S)-Scoulerine <=> Isocorypalmine. S-Adenosyl-L-methionine + (S)-Scoulerine <=> S-Adenosyl-L-homocysteine + Isocorypalmine (R03835, EC 2.1.1.117). Catalysed by (S)-scoulerine 9-O-methyltransferase: 104586605, 104600131.
* Isocorypalmine <=> (S)-Canadine. Isocorypalmine + [Reduced NADPH---hemoprotein reductase] + Oxygen <=> (S)-Canadine + [Oxidized NADPH---hemoprotein reductase] + 2 H2O (R04400, EC 1.14.19.68). Catalysed by (S)-stylopine/(S)-canadine/(S)-nandinine synthase: 104604446.
* Isopentenyl phosphate <=> Isopentenyl diphosphate. ATP + Isopentenyl phosphate <=> ADP + Isopentenyl diphosphate (R10093, EC 2.7.4.26). Catalysed by isopentenyl phosphate kinase: 104598036.
* (S)-2,3-Epoxysqualene <=> beta-Amyrin (R06469, EC 5.4.99.39). Catalysed by beta-amyrin synthase: 104589211.
* beta-Amyrin <=> Oleanolic acid. beta-Amyrin + 3 Oxygen + 3 [Reduced NADPH---hemoprotein reductase] <=> Oleanolic acid + 3 [Oxidized NADPH---hemoprotein reductase] + 4 H2O (R10924, EC 1.14.14.126). Catalysed by beta-amyrin 28-monooxygenase: 104589205, 104590700, 104593846, 104593852.
* (+)-Pinoresinol <=> Lariciresinol. Lariciresinol + NADP+ <=> (+)-Pinoresinol + NADPH + H+ (R10225, EC 1.23.1.1). Catalysed by pinoresinol/lariciresinol reductase: 104596321, 104596322, 104596323.
* Lariciresinol <=> Secoisolariciresinol. Secoisolariciresinol + NADP+ <=> Lariciresinol + NADPH + H+ (R10226, EC 1.23.1.2). Catalysed by pinoresinol/lariciresinol reductase: 104596321, 104596322, 104596323.
* 4-Hydroxybenzoate + all-trans-Polyprenyl diphosphate <=> 4-Hydroxy-3-polyprenylbenzoate. all-trans-Polyprenyl diphosphate + 4-Hydroxybenzoate <=> 4-Hydroxy-3-polyprenylbenzoate + Diphosphate (R05000, EC 2.5.1.39). Catalysed by 4-hydroxybenzoate polyprenyltransferase: 104604149.
* 2-Methoxy-6-all-trans-polyprenyl-1,4-benzoquinol <=> 5-Methoxy-2-methyl-3-(all-trans-polyprenyl)benzene-1,4-diol. S-Adenosyl-L-methionine + 2-Methoxy-6-all-trans-polyprenyl-1,4-benzoquinol <=> S-Adenosyl-L-homocysteine + 5-Methoxy-2-methyl-3-(all-trans-polyprenyl)benzene-1,4-diol (R09737, EC 2.1.1.201). Catalysed by 2-methoxy-6-polyprenyl-1,4-benzoquinol methylase: 104591634, 104606110.
* 3,4-Dihydroxy-L-phenylalanine <=> 4,5-seco-Dopa. 3,4-Dihydroxy-L-phenylalanine + Oxygen <=> 4,5-seco-Dopa (R08836, EC 1.13.11.-). Catalysed by 4,5-DOPA dioxygenase extradiol: 104596731, 104608304, 104609146.
* (S)-Cheilanthifoline <=> Stylopine. (S)-Cheilanthifoline + [Reduced NADPH---hemoprotein reductase] + Oxygen <=> Stylopine + [Oxidized NADPH---hemoprotein reductase] + 2 H2O (R04690, EC 1.14.19.64). Catalysed by (S)-stylopine/(S)-canadine/(S)-nandinine synthase: 104604446.
* Indoleglycerol phosphate <=> Indole. Indoleglycerol phosphate <=> Indole + D-Glyceraldehyde 3-phosphate (R02340, EC 4.2.1.20). Catalysed by tryptophan synthase alpha chain: 104589645, 104609565; tryptophan synthase beta chain: 104600965, 104610958; tryptophan synthase beta chain: TSBTYPE2.
* (S)-Norcoclaurine <=> (S)-Coclaurine. S-Adenosyl-L-methionine + (S)-Norcoclaurine <=> S-Adenosyl-L-homocysteine + (S)-Coclaurine (R05123, EC 2.1.1.128). Catalysed by (RS)-norcoclaurine 6-O-methyltransferase: 104587969, 104590844, 104590845, 104607696.
* Canthaxanthin <=> Phoenicoxanthin. Canthaxanthin + 2 Reduced ferredoxin + H+ + Oxygen <=> Phoenicoxanthin + 2 Oxidized ferredoxin + H2O (R07568, EC 1.14.15.24). Catalysed by beta-carotene 3-hydroxylase: 104595976.
* Phoenicoxanthin <=> Astaxanthin. Phoenicoxanthin + 2 Reduced ferredoxin + H+ + Oxygen <=> Astaxanthin + 2 Oxidized ferredoxin + H2O (R07572, EC 1.14.15.24). Catalysed by beta-carotene 3-hydroxylase: 104595976.
* L-Arogenate <=> L-Phenylalanine. L-Arogenate <=> L-Phenylalanine + H2O + CO2 (R00691, EC 4.2.1.51, 4.2.1.91). Catalysed by arogenate/prephenate dehydratase: 104587717, 104588317, 104588960, 104594755, 104612491, 104612747, ADT1.
* L-Glutamate + L-Cysteine => gamma-L-Glutamyl-L-cysteine. ATP + L-Glutamate + L-Cysteine <=> ADP + Orthophosphate + gamma-L-Glutamyl-L-cysteine (R00894, EC 6.3.2.2). Catalysed by glutamate---cysteine ligase: 104596079.
* (S)-2,3-Epoxysqualene <=> Lupeol (R06466, EC 5.4.99.41). Catalysed by lupeol synthase: 104593853.
* beta-Sitosterol <=> Stigmasterol. beta-Sitosterol + NADPH + H+ + Oxygen <=> Stigmasterol + NADP+ + 2 H2O (R07489, EC 1.14.19.41). Catalysed by sterol 22-desaturase: 104597733.
* 24-Methylenecholesterol <=> 24-epi-Campesterol. 24-Methylenecholesterol + NADPH + H+ <=> 24-epi-Campesterol + NADP+ (R11096, EC 1.3.1.-). Catalysed by Delta24-sterol reductase: DWF1.
* 24-epi-Campesterol <=> Brassicasterol. 24-epi-Campesterol + NADPH + H+ + Oxygen <=> Brassicasterol + NADP+ + 2 H2O (R11097, EC 1.14.19.41). Catalysed by sterol 22-desaturase: 104597733.
* Campest-4-en-3-one <=> 5alpha-Campestan-3-one. Campest-4-en-3-one + NADPH + H+ <=> 5alpha-Campestan-3-one + NADP+ (R07429, EC 1.3.1.22). Catalysed by steroid 5-alpha-reductase: DET2.
* Campestanol <=> 6-Deoxocathasterone. Campestanol + Oxygen + [Reduced NADPH---hemoprotein reductase] <=> 6-Deoxocathasterone + [Oxidized NADPH---hemoprotein reductase] + H2O (R07454, EC 1.14.14.178). Catalysed by steroid 22S-hydroxylase: 104595706, 104601879; steroid 22S-hydroxylase: CYP724A1, 104608289.
* 6-Deoxocathasterone <=> 6-Deoxoteasterone. 6-Deoxocathasterone + Oxygen <=> 6-Deoxoteasterone + H2O (R07448, EC 1.14.-.-). Catalysed by 3-epi-6-deoxocathasterone 23-monooxygenase: 104595594, ROT3; 3-epi-6-deoxocathasterone 23-monooxygenase: CYP90D1.
* 6-Deoxoteasterone <=> 3-Dehydro-6-deoxoteasterone. 6-Deoxoteasterone + [Reduced NADPH---hemoprotein reductase] + Oxygen <=> 3-Dehydro-6-deoxoteasterone + [Oxidized NADPH---hemoprotein reductase] + 2 H2O (R12965, EC 1.14.19.79). Catalysed by 3beta,22alpha-dihydroxysteroid 3-dehydrogenase: 104595015, 104601254.
* 6-Oxocampestanol <=> Cathasterone. 6-Oxocampestanol + Oxygen + NADPH <=> Cathasterone + NADP+ + H2O (R07430, EC 1.14.13.-). Catalysed by steroid 22S-hydroxylase: 104595706, 104601879.
* Cathasterone <=> Teasterone. Cathasterone + Oxygen + Reduced acceptor <=> Teasterone + H2O + Acceptor (R07431, EC 1.14.-.-). Catalysed by 3-epi-6-deoxocathasterone 23-monooxygenase: 104595594, ROT3; 3-epi-6-deoxocathasterone 23-monooxygenase: CYP90D1.
* Typhasterol <=> Castasterone. Typhasterol + NADPH + H+ + Oxygen <=> Castasterone + NADP+ + H2O (R07470, EC 1.14.-.-). Catalysed by typhasterol/6-deoxotyphasterol 2alpha-hydroxylase: 104609273.
* trans,trans-Farnesyl diphosphate <=> ditrans,polycis-Polyprenyl diphosphate. trans,trans-Farnesyl diphosphate + n Isopentenyl diphosphate <=> ditrans,polycis-Polyprenyl diphosphate + n Diphosphate (R05556, EC 2.5.1.87). Catalysed by ditrans,polycis-polyprenyl diphosphate synthase: 104593932, LEW1 (104595726), CPT4 (104601257), 104603885.
* trans,trans-Farnesyl diphosphate <=> S-Farnesyl protein. trans,trans-Farnesyl diphosphate + Protein-cysteine <=> S-Farnesyl protein + Diphosphate (R09844, EC 2.5.1.58). Catalysed by protein farnesyltransferase subunit beta: ERA1 (104587193); protein farnesyltransferase/geranylgeranyltransferase type-1 subunit alpha: FTA (104587019).
* S-Farnesyl protein <=> Protein C-terminal S-farnesyl-L-cysteine. S-Farnesyl protein + H2O <=> Protein C-terminal S-farnesyl-L-cysteine + Peptide (R09845, EC 3.4.24.84). Catalysed by STE24 endopeptidase: ATSTE24 (104600193); intramembrane prenyl-peptidase: FACE2 (104588363).
* Protein C-terminal S-farnesyl-L-cysteine <=> Protein C-terminal S-farnesyl-L-cysteine methyl ester. S-Adenosyl-L-methionine + Protein C-terminal S-farnesyl-L-cysteine <=> S-Adenosyl-L-homocysteine + Protein C-terminal S-farnesyl-L-cysteine methyl ester (R04496, EC 2.1.1.100). Catalysed by protein-S-isoprenylcysteine O-methyltransferase: 104612300.
* Farnesylcysteine <=> 2-trans,6-trans-Farnesal. Farnesylcysteine + Oxygen + H2O <=> 2-trans,6-trans-Farnesal + L-Cysteine + Hydrogen peroxide (R09562, EC 1.8.3.5, 1.8.3.6). Catalysed by prenylcysteine oxidase / farnesylcysteine lyase: 104605839, FCLY (104606672).
* Protein C-terminal S-farnesyl-L-cysteine <=> Protein C-terminal S-farnesyl-L-cysteine methyl ester. Protein C-terminal S-farnesyl-L-cysteine + Methanol <=> Protein C-terminal S-farnesyl-L-cysteine methyl ester + H2O (R09846, EC 3.1.1.-). Catalysed by prenylcysteine alpha-carboxyl methylesterase: 104600911, 104603088.
* Lanosterol <=> 4,4-Dimethyl-5alpha-cholesta-8,14,24-trien-3beta-ol. Lanosterol + 6 Reduced ferredoxin + 6 H+ + 3 Oxygen <=> 4,4-Dimethyl-5alpha-cholesta-8,14,24-trien-3beta-ol + Formate + 6 Oxidized ferredoxin + 4 H2O (R12323, EC 1.14.15.36). Catalysed by sterol 14alpha-demethylase: 104591877, 104592734.
* Zymosterol <=> 5alpha-Cholest-8-en-3beta-ol. Zymosterol + NADPH + H+ <=> 5alpha-Cholest-8-en-3beta-ol + NADP+ (R07498, EC 1.3.1.72). Catalysed by Delta24-sterol reductase: DWF1.
* Acyl-carrier protein + Malonyl-CoA <=> Malonyl-[acyl-carrier protein]. Malonyl-CoA + Acyl-carrier protein <=> CoA + Malonyl-[acyl-carrier protein] (R01626, EC 2.3.1.39). Catalysed by [acyl-carrier-protein] S-malonyltransferase: EMB3147 (104602515).
* Acetyl-CoA + Oxaloacetate <=> Citrate. ATP + Citrate + CoA <=> ADP + Orthophosphate + Acetyl-CoA + Oxaloacetate (R00352, EC 2.3.3.8). Catalysed by ATP citrate (pro-S)-lyase: 104591421, 104593159, 104598755, 104605046, 104607114, 104611252.
* Acetyl-CoA <=> Malonyl-CoA. ATP + Acetyl-CoA + HCO3- <=> ADP + Orthophosphate + Malonyl-CoA (R00742, EC 6.4.1.2). Catalysed by acetyl-CoA carboxylase, biotin carboxylase subunit: CAC2 (104606258); acetyl-CoA carboxylase carboxyl transferase subunit alpha: 104601192, 104606040; acetyl-CoA carboxylase carboxyl transferase subunit beta: accD (10743891); acetyl-CoA carboxylase biotin carboxyl carrier protein: CAC1 (104589357), 104598832; acetyl-CoA carboxylase / biotin carboxylase 1: 104600091, 104605928.
* Acetaldehyde <=> Acetate. Acetaldehyde + NAD+ + H2O <=> Acetate + NADH + H+ (R00710, EC 1.2.1.3). Catalysed by aldehyde dehydrogenase (NAD+): 104587549, 104593233, 104602015, 104603467, 104605787, 104607546, 104607896; aldehyde dehydrogenase family 7 member A1: ALDH7B4 (104600531).
* Acetate <=> Acetyl-CoA. ATP + Acetate + CoA <=> AMP + Diphosphate + Acetyl-CoA (R00235, EC 6.2.1.1). Catalysed by acetyl-CoA synthetase: 104591930, 104592674; acetate/butyrate---CoA ligase: 104598812, 104605106.
* Propanoyl-CoA + Acetyl-CoA <=> 2-Methylacetoacetyl-CoA. Propanoyl-CoA + Acetyl-CoA <=> CoA + 2-Methylacetoacetyl-CoA (R00927, EC 2.3.1.16). Catalysed by acetyl-CoA acyltransferase 1: 104587903.
* cis-beta-D-Glucosyl-2-hydroxycinnamate <=> cis-2-Hydroxycinnamate. cis-beta-D-Glucosyl-2-hydroxycinnamate + H2O <=> cis-2-Hydroxycinnamate + D-Glucose (R04998, EC 3.2.1.21). Catalysed by beta-glucosidase: 104598853, 104598958, 104603497, BGLU41 (104604959); beta-glucosidase: 104594813, 104596995, 104604111, 104613042; beta-glucosidase: 104587780, 104588903, 104589178, 104597509, BGLU47 (104604855), 104609066, 104609759.
* trans-Cinnamate <=> Cinnamoyl-CoA. ATP + trans-Cinnamate + CoA <=> AMP + Diphosphate + Cinnamoyl-CoA (R02255, EC 6.2.1.12). Catalysed by 4-coumarate--CoA ligase: 104592940, 104592941, 104599133, 104599134, 104600350, 104600409, 104603180, 104604518, 104611494, ACOS5.
* Cinnamoyl-CoA <=> p-Coumaroyl-CoA. Cinnamoyl-CoA + [Reduced NADPH---hemoprotein reductase] + Oxygen <=> p-Coumaroyl-CoA + [Oxidized NADPH---hemoprotein reductase] + H2O (R08815, EC 1.14.14.91). Catalysed by trans-cinnamate 4-monooxygenase: 104593756, C4H, 104601639.
* p-Coumaroyl-CoA <=> p-Coumaroyl quinic acid. p-Coumaroyl-CoA + Quinate <=> CoA + p-Coumaroyl quinic acid (R07432, EC 2.3.1.133). Catalysed by shikimate O-hydroxycinnamoyltransferase: 104587191, 104588431, 104588441, 104590687, 104593596, 104593597, 104593598, 104593712, 104595887, SHT, 104603248, 104609153, 104609155, 104610952.
* p-Coumaroyl quinic acid <=> Chlorogenate. p-Coumaroyl quinic acid + [Reduced NADPH---hemoprotein reductase] + Oxygen <=> Chlorogenate + [Oxidized NADPH---hemoprotein reductase] + H2O (R04342, EC 1.14.14.96). Catalysed by 5-O-(4-coumaroyl)-D-quinate 3'-monooxygenase: CYP98A3.
* Caffeoyl-CoA <=> Chlorogenate. Caffeoyl-CoA + Quinate <=> CoA + Chlorogenate (R01945, EC 2.3.1.133). Catalysed by shikimate O-hydroxycinnamoyltransferase: 104587191, 104588431, 104588441, 104590687, 104593596, 104593597, 104593598, 104593712, 104595887, SHT, 104603248, 104609153, 104609155, 104610952.
* Caffeoyl-CoA <=> Eriodictyol chalcone. Caffeoyl-CoA + 3 Malonyl-CoA <=> Eriodictyol chalcone + 4 CoA + 3 CO2 (R07988, EC 2.3.1.74). Catalysed by chalcone synthase: TT4, CHS3, 104602223, 104602224, 104602226.
* Very-long-chain acyl-CoA + Malonyl-CoA <=> Very-long-chain 3-oxoacyl-CoA. Very-long-chain acyl-CoA + Malonyl-CoA <=> Very-long-chain 3-oxoacyl-CoA + CO2 + CoA (R10825, EC 2.3.1.199). Catalysed by 3-ketoacyl-CoA synthase: 104587752, 104590931, 104590994, 104591072, 104591366, 104592338, KCS1 (104593627), 104594650, 104595311, 104595674, 104595940, 104595997, 104599252, 104599267, 104599972, 104601857, 104601864, 104602970, 104602971, 104605510, 104605511, 104605603, KCS10 (104609296), 104609575, 104609576, 104613269.
* Malonyl-CoA <=> Dodecanoyl-[acyl-carrier protein]. Malonyl-CoA + Acetyl-CoA <=> Dodecanoyl-[acyl-carrier protein] (R11671). Catalysed by 3-oxoacyl-[acyl-carrier protein] reductase: 104591645, 104592953, 104609121, 104611159, 104611162; enoyl-[acyl-carrier protein] reductase I: MOD1 (104603532); [acyl-carrier-protein] S-malonyltransferase: EMB3147.
* 4-Hydroxybenzoate + all-trans-Nonaprenyl diphosphate <=> 3-Nonaprenyl-4-hydroxybenzoate. all-trans-Nonaprenyl diphosphate + 4-Hydroxybenzoate <=> Diphosphate + 3-Nonaprenyl-4-hydroxybenzoate (R07273, EC 2.5.1.39). Catalysed by 4-hydroxybenzoate polyprenyltransferase: 104604149.
* (9Z,12Z,15Z)-Octadecatrienoic acid <=> 9(S)-HPOT. (9Z,12Z,15Z)-Octadecatrienoic acid + Oxygen <=> 9(S)-HPOT (R07864, EC 1.13.11.12). Catalysed by lipoxygenase: LOX6, 104597527, 104600542, 104603494, 104603495, 104605310, 104609274.
* 9(S)-HPOT <=> 9,10-EOT. 9(S)-HPOT <=> 9,10-EOT + H2O (R07865, EC 4.2.1.92). Catalysed by hydroperoxide dehydratase: 104595821, 104595823, 104595959, 104601989.
* 9(S)-HPOT <=> 3,6-Nonadienal + 9-Oxononanoic acid. 9(S)-HPOT <=> 9-Oxononanoic acid + 3,6-Nonadienal (R07868). Catalysed by hydroperoxide lyase: HPL1 (104590972).
* (9Z,12Z,15Z)-Octadecatrienoic acid <=> 2(R)-HPOT. (9Z,12Z,15Z)-Octadecatrienoic acid + Oxygen <=> 2(R)-HPOT (R12775, EC 1.13.11.92). Catalysed by fatty acid alpha-dioxygenase: 104587776, 104595421, 104595431.
* 13(S)-HPOT <=> 3-Hexenal + 12-Oxo-9(Z)-dodecenoic acid. 13(S)-HPOT <=> 12-Oxo-9(Z)-dodecenoic acid + 3-Hexenal (R07870). Catalysed by hydroperoxide lyase: HPL1.
* 3-Hexenal <=> 3-Hexenol. 3-Hexenal + NADH + H+ <=> 3-Hexenol + NAD+ (R10783, EC 1.1.1.1). Catalysed by alcohol dehydrogenase class-P: 104587947, 104587949, 104587950, 104589271, 104589272, 104602143, 104606799.
* L-Phenylalanine <=> (E)-Phenylacetaldoxime. L-Phenylalanine + 2 Oxygen + 2 [Reduced NADPH---hemoprotein reductase] <=> (E)-Phenylacetaldoxime + 2 [Oxidized NADPH---hemoprotein reductase] + CO2 + 3 H2O (R09578, EC 1.14.14.40). Catalysed by phenylalanine N-monooxygenase: CYP79A2 (104594490).
* Mandelonitrile <=> Hydrogen cyanide. Mandelonitrile <=> Hydrogen cyanide + Benzaldehyde (R01767, EC 4.1.2.10). Catalysed by (R)-mandelonitrile lyase: 104599090.
* L-Cysteine + Hydrogen cyanide <=> 3-Cyano-L-alanine. L-Cysteine + Hydrogen cyanide <=> Hydrogen sulfide + 3-Cyano-L-alanine (R03524, EC 4.4.1.9). Catalysed by L-3-cyanoalanine synthase/ cysteine synthase: CYSC1.

This pathway is Biosynthesis of secondary metabolites - Nelumbo nucifera (sacred lotus).
KEGG pathway nnu01110
